One carbon pool by folate in Helicobacter pylori Aklavik117
Subsystem of 1055531.3 (emmamglass/PATHGENN), a genome-scale metabolic model of Helicobacter pylori Aklavik117. It holds 4 reactions and 4 genes.
The model file names no subsystems; reactions are grouped by the subsystem or pathway that their identifiers have in BiGG, VMH, KEGG or MetaCyc, so a group may be only a fragment of its pathway.
The model names genes by KEGG entries, such as hpx:HMPREF0462_0839. These are probably homologs, not this organism's own genes.

- 10-Formyltetrahydrofolate + H+ <=> 5-10-Methenyltetrahydrofolate + H2O in the cytosol. Methenyltetrahydrofolate Cyclohydrolase (EC 3.5.4.9), encoded by hpx:HMPREF0462_0839.
- NADPH + 5-10-Methenyltetrahydrofolate <=> 5-10-Methylenetetrahydrofolate + NADP in the cytosol. Methylenetetrahydrofolate Dehydrogenase (Nadp+) (EC 1.5.1.5), encoded by hpx:HMPREF0462_0839.
- L-Methionyl-tRNA + 10-Formyltetrahydrofolate <=> Tetrahydrofolate + N-Formylmethionyl-tRNA + H+ in the cytosol. 10-Formyltetrahydrofolate:L-methionyl-tRNA N-formyltransferase (EC 2.1.2.9), encoded by exm:U719_10860 or hpya:HPAKL117_05370.
- 5-Formyltetrahydrofolate + ATP => ADP + Phosphate + 5-10-Methenyltetrahydrofolate in the cytosol. 5-Formyltetrahydrofolate Cyclo-Ligase (EC 6.3.3.2), encoded by hpya:HPAKL117_03625.

Genes: hpx:HMPREF0462_0839, exm:U719_10860, hpya:HPAKL117_05370, hpya:HPAKL117_03625